A KEGG organism pathway
Organism: Nitratidesulfovibrio vulgaris Miyazaki F (Prokaryotes > Bacteria > Thermodesulfobacteriota > Nitratidesulfovibrio)
Genes are placed on KEGG's reference pathway by orthology. The organism may not use every step.

Reaction sequence 1
(1) Chorismate => 3-[(1-Carboxyvinyl)oxy]benzoate. Chorismate <=> 3-[(1-Carboxyvinyl)oxy]benzoate + H2O (R10666, EC 4.2.1.151). Catalysed by chorismate dehydratase: DvMF_1190.
(2) 3-[(1-Carboxyvinyl)oxy]benzoate => 6-Amino-6-deoxyfutalosine. S-Adenosyl-L-methionine + 3-[(1-Carboxyvinyl)oxy]benzoate + H2O <=> 6-Amino-6-deoxyfutalosine + L-Methionine + HCO3- (R10667, EC 2.5.1.120). Catalysed by aminodeoxyfutalosine synthase: DvMF_1188.
(3) 6-Amino-6-deoxyfutalosine => Futalosine. 6-Amino-6-deoxyfutalosine + H2O <=> Futalosine + Ammonia (R10695, EC 3.5.4.40). Catalysed by aminodeoxyfutalosine deaminase: DvMF_1424.
(4) Futalosine => Dehypoxanthine futalosine. Futalosine + H2O <=> Dehypoxanthine futalosine + Hypoxanthine (R08587, EC 3.2.2.26). Catalysed by futalosine hydrolase: DvMF_2491.
(5) Dehypoxanthine futalosine => Cyclic dehypoxanthine futalosine. Dehypoxanthine futalosine + S-Adenosyl-L-methionine <=> Cyclic dehypoxanthine futalosine + 5'-Deoxyadenosine + L-Methionine (R08588, EC 1.21.98.1). Catalysed by cyclic dehypoxanthinyl futalosine synthase: DvMF_1189.
(6) Cyclic dehypoxanthine futalosine => 1,4-Dihydroxy-6-naphthoate. Cyclic dehypoxanthine futalosine <=> 1,4-Dihydroxy-6-naphthoate + Glycerone (R08589, EC 4.1.99.29). Catalysed by 5,8-dihydroxy-2-naphthoate synthase: DvMF_1187.

Reaction sequence 2
(1) UMP <=> UDP. ATP + UMP <=> ADP + UDP (R00158, EC 2.7.4.22). Catalysed by uridylate kinase: DvMF_2920.
(2) UDP <=> UTP. ATP + UDP <=> ADP + UTP (R00156, EC 2.7.4.6). Catalysed by nucleoside-diphosphate kinase: DvMF_3160.
(3) UTP => CTP. ATP + UTP + Ammonia <=> ADP + Orthophosphate + CTP (R00571, EC 6.3.4.2). Catalysed by CTP synthase: DvMF_0433. Alternatively: ATP + UTP + L-Glutamine + H2O <=> ADP + Orthophosphate + CTP + L-Glutamate (R00573, EC 6.3.4.2). Catalysed by CTP synthase: DvMF_0433.
(4) CTP <=> CDP. ATP + CDP <=> ADP + CTP (R00570, EC 2.7.4.6). Catalysed by nucleoside-diphosphate kinase: DvMF_3160.

Reaction sequence 3
(1) L-Aspartate => Iminoaspartate. L-Aspartate + Oxygen <=> Iminoaspartate + Hydrogen peroxide (R00481, EC 1.4.3.16). Catalysed by L-aspartate oxidase: DvMF_0526, DvMF_2358.
(2) Iminoaspartate => Quinolinate. Quinolinate + 2 H2O + Orthophosphate <=> Iminoaspartate + Glycerone phosphate (R04292, EC 2.5.1.72). Catalysed by quinolinate synthase: DvMF_0525.
(3) Quinolinate => Nicotinate D-ribonucleotide. Nicotinate D-ribonucleotide + Diphosphate + CO2 <=> Quinolinate + 5-Phospho-alpha-D-ribose 1-diphosphate (R03348, EC 2.4.2.19). Catalysed by nicotinate-nucleotide pyrophosphorylase (carboxylating): DvMF_0524.
(4) Nicotinate D-ribonucleotide => Deamino-NAD+. ATP + Nicotinate D-ribonucleotide <=> Diphosphate + Deamino-NAD+ (R03005, EC 2.7.7.18). Catalysed by nicotinate-nucleotide adenylyltransferase: DvMF_0613.
(5) Deamino-NAD+ => NAD+. ATP + Deamino-NAD+ + L-Glutamine + H2O <=> AMP + Diphosphate + NAD+ + L-Glutamate (R00257, EC 6.3.5.1). Catalysed by NAD+ synthase (glutamine-hydrolysing): DvMF_0449.

Reaction sequence 4
(1) Pimeloyl-[acyl-carrier protein] => 8-Amino-7-oxononanoate. Pimeloyl-[acyl-carrier protein] + L-Alanine <=> 8-Amino-7-oxononanoate + Acyl-carrier protein + CO2 (R10124, EC 2.3.1.47). Catalysed by 8-amino-7-oxononanoate synthase: DvMF_1008.
(2) New starting compound: Pimeloyl-CoA => 8-Amino-7-oxononanoate. Pimeloyl-CoA + L-Alanine <=> 8-Amino-7-oxononanoate + CoA + CO2 (R03210, EC 2.3.1.47). Catalysed by 8-amino-7-oxononanoate synthase: DvMF_1008.
(3) 8-Amino-7-oxononanoate => 7,8-Diaminononanoate. S-Adenosyl-L-methionine + 8-Amino-7-oxononanoate <=> S-Adenosyl-4-methylthio-2-oxobutanoate + 7,8-Diaminononanoate (R03231, EC 2.6.1.62). Catalysed by adenosylmethionine---8-amino-7-oxononanoate aminotransferase: DvMF_1002.
(4) 7,8-Diaminononanoate => Dethiobiotin. ATP + 7,8-Diaminononanoate + CO2 <=> ADP + Orthophosphate + Dethiobiotin (R03182, EC 6.3.3.3). Catalysed by dethiobiotin synthetase: DvMF_1009.
(5) Dethiobiotin => Biotin. Dethiobiotin + Sulfur donor + 2 S-Adenosyl-L-methionine + 2 e- + 2 H+ <=> Biotin + 2 L-Methionine + 2 5'-Deoxyadenosine (R01078, EC 2.8.1.6). Catalysed by biotin synthase: DvMF_1001.

Reaction sequence 5
(1) IMP => N6-(1,2-Dicarboxyethyl)-AMP. GTP + IMP + L-Aspartate <=> GDP + Orthophosphate + N6-(1,2-Dicarboxyethyl)-AMP (R01135, EC 6.3.4.4). Catalysed by adenylosuccinate synthase: DvMF_1939.
(2) N6-(1,2-Dicarboxyethyl)-AMP => AMP. N6-(1,2-Dicarboxyethyl)-AMP <=> Fumarate + AMP (R01083, EC 4.3.2.2). Catalysed by adenylosuccinate lyase: DvMF_1468.
(3) AMP => ADP. ATP + AMP <=> 2 ADP (R00127, EC 2.7.4.3). Catalysed by adenylate kinase: DvMF_0293.
(4) ADP => ATP. ATP + NDP <=> ADP + Nucleoside triphosphate (R00331, EC 2.7.4.6). Catalysed by nucleoside-diphosphate kinase: DvMF_3160.

Reaction sequence 6
(1) Octanoyl-[acp] => [Lipoyl-carrier protein E2]-N6-octanoyl-L-lysine. Octanoyl-[acp] + Lipoyl-carrier protein E2 <=> [Lipoyl-carrier protein E2]-N6-octanoyl-L-lysine + Acyl-carrier protein (R12427, EC 2.3.1.181). Catalysed by lipoyl(octanoyl) transferase: DvMF_1400.
(2) [Lipoyl-carrier protein E2]-N6-octanoyl-L-lysine => Enzyme N6-(dihydrolipoyl)lysine. [Lipoyl-carrier protein E2]-N6-octanoyl-L-lysine + [Fe-S] cluster scaffold protein carrying a [4Fe-4S]2+ cluster + 2 S-Adenosyl-L-methionine + 2 Reduced [2Fe-2S] ferredoxin + 8 H+ <=> Enzyme N6-(dihydrolipoyl)lysine + [Fe-S] cluster scaffold protein + 2 Hydrogen sulfide + 4 Fe2+ + 2 L-Methionine + 2 5'-Deoxyadenosine + 2 Oxidized [2Fe-2S] ferredoxin (R12423, EC 2.8.1.8). Catalysed by lipoyl synthase: DvMF_1401.
(3) From the substrate of step 1: Octanoyl-[acp] => [Glycine cleavage system H]-N6-octanoyl-L-lysine. Octanoyl-[acp] + Glycine cleavage system H <=> [Glycine cleavage system H]-N6-octanoyl-L-lysine + Acyl-carrier protein (R12428, EC 2.3.1.181). Catalysed by lipoyl(octanoyl) transferase: DvMF_1400.
(4) [Glycine cleavage system H]-N6-octanoyl-L-lysine => Dihydrolipoylprotein. [Glycine cleavage system H]-N6-octanoyl-L-lysine + [Fe-S] cluster scaffold protein carrying a [4Fe-4S]2+ cluster + 2 S-Adenosyl-L-methionine + 2 Reduced [2Fe-2S] ferredoxin + 8 H+ <=> Dihydrolipoylprotein + [Fe-S] cluster scaffold protein + 2 Hydrogen sulfide + 4 Fe2+ + 2 L-Methionine + 2 5'-Deoxyadenosine + 2 Oxidized [2Fe-2S] ferredoxin (R12424, EC 2.8.1.8). Catalysed by lipoyl synthase: DvMF_1401.

Reaction sequence 7
(1) Siroheme => 12,18-Didecarboxysiroheme. Siroheme <=> 12,18-Didecarboxysiroheme + 2 CO2 (R12000, EC 4.1.1.111). Catalysed by siroheme decarboxylase: DvMF_2503, DvMF_2900.
(2) 12,18-Didecarboxysiroheme <=> Fe-coproporphyrin III (R12001). Catalysed by Fe-coproporphyrin III synthase: DvMF_2903.
(3) Fe-coproporphyrin III => Heme. Fe-coproporphyrin III + 2 S-Adenosyl-L-methionine <=> Heme + 2 CO2 + 2 5'-Deoxyadenosine + 2 L-Methionine (R12002, EC 1.3.98.6). Catalysed by AdoMet-dependent heme synthase: DvMF_2901.

Reaction sequence 8 (genes listed for only part of it)
(1) Uroporphyrinogen III => Precorrin 2. 2 S-Adenosyl-L-methionine + Uroporphyrinogen III <=> 2 S-Adenosyl-L-homocysteine + Precorrin 2 (R03194, EC 2.1.1.107). Catalysed by uroporphyrinogen III methyltransferase / synthase: DvMF_2767.
(2) Precorrin 2 => Sirohydrochlorin. Precorrin 2 + NAD+ <=> Sirohydrochlorin + NADH + H+ (R03947, EC 1.3.1.76). Catalysed by precorrin-2 dehydrogenase: DvMF_0298.
(3) Sirohydrochlorin => Cobalt-sirohydrochlorin. Sirohydrochlorin + Cobalt ion <=> Cobalt-sirohydrochlorin + 2 H+ (R05807, EC 4.99.1.3). Catalysed by sirohydrochlorin cobaltochelatase: DvMF_0142, DvMF_1496.
(4) Cobalt-sirohydrochlorin => Cobalt-factor III. Cobalt-sirohydrochlorin + S-Adenosyl-L-methionine <=> Cobalt-factor III + S-Adenosyl-L-homocysteine (R05808, EC 2.1.1.151). Catalysed by precorrin-2/cobalt-factor-2 C20-methyltransferase: DvMF_1500.
(5) Cobalt-factor III => Cobalt-precorrin 4. S-Adenosyl-L-methionine + Cobalt-factor III + Reduced acceptor <=> S-Adenosyl-L-homocysteine + Cobalt-precorrin 4 + Acceptor (R11580, EC 2.1.1.272). Catalysed by precorrin-3B C17-methyltransferase / cobalt-factor III methyltransferase: DvMF_2500.
(6) Cobalt-precorrin 4 => Cobalt-precorrin 5A. Cobalt-precorrin 4 + S-Adenosyl-L-methionine <=> Cobalt-precorrin 5A + S-Adenosyl-L-homocysteine (R05810, EC 2.1.1.271). Catalysed by precorrin-4/cobalt-precorrin-4 C11-methyltransferase: DvMF_1177.
(7) Cobalt-precorrin 5A => Cobalt-precorrin 5B. Cobalt-precorrin 5A + H2O <=> Cobalt-precorrin 5B + Acetaldehyde (R07772, EC 3.7.1.12). Catalysed by cobalt-precorrin 5A hydrolase: DvMF_2501.
(8) Cobalt-precorrin 5B => Cobalt-precorrin 6. Cobalt-precorrin 5B + S-Adenosyl-L-methionine <=> Cobalt-precorrin 6 + S-Adenosyl-L-homocysteine (R07773, EC 2.1.1.195). Catalysed by cobalt-precorrin-5B (C1)-methyltransferase: DvMF_1174.
(9) Cobalt-precorrin 6 => Cobalt-dihydro-precorrin 6. Reaction R05812. No gene is listed for this step.
(10) Cobalt-dihydro-precorrin 6 => Cobalt-precorrin 7. Cobalt-dihydro-precorrin 6 + S-Adenosyl-L-methionine <=> Cobalt-precorrin 7 + S-Adenosyl-L-homocysteine + CO2 (R07774, EC 2.1.1.196). Catalysed by precorrin-6B C5,15-methyltransferase / cobalt-precorrin-6B C5,C15-methyltransferase: DvMF_1175.
(11) Cobalt-precorrin 7 => Cobalt-precorrin 8. Cobalt-precorrin 7 + S-Adenosyl-L-methionine <=> Cobalt-precorrin 8 + S-Adenosyl-L-homocysteine (R07775, EC 2.1.1.289). Catalysed by precorrin-6B C5,15-methyltransferase / cobalt-precorrin-6B C5,C15-methyltransferase: DvMF_1175.
(12) Cobalt-precorrin 8 <=> Cobyrinate (R05814, EC 5.4.99.60). Catalysed by precorrin-8X/cobalt-precorrin-8 methylmutase: DvMF_2253.
(13) Cobyrinate => Cob(II)yrinate a,c diamide. Cobyrinate + 2 L-Glutamine + 2 ATP + 2 H2O <=> Cob(II)yrinate a,c diamide + 2 L-Glutamate + 2 ADP + 2 Orthophosphate (R05815, EC 6.3.5.11). Catalysed by cobyrinic acid a,c-diamide synthase: DvMF_1556, DvMF_2254.

Reaction sequence 9 (genes listed for only part of it)
(1) Cob(II)yrinate a,c diamide => Adenosyl cobyrinate a,c diamide. 2 ATP + 2 Cob(II)yrinate a,c diamide + [Reduced NADPH---hemoprotein reductase] <=> 2 Triphosphate + 2 Adenosyl cobyrinate a,c diamide + [Oxidized NADPH---hemoprotein reductase] (R12184, EC 2.5.1.17). Catalysed by cob(I)alamin adenosyltransferase: DvMF_0199.
(2) Adenosyl cobyrinate a,c diamide => Adenosyl cobyrinate hexaamide. Adenosyl cobyrinate a,c diamide + 4 L-Glutamine + 4 ATP + 4 H2O <=> Adenosyl cobyrinate hexaamide + 4 L-Glutamate + 4 Orthophosphate + 4 ADP (R05225, EC 6.3.5.10). Catalysed by adenosylcobyric acid synthase: DvMF_2864.
(3) Adenosyl cobyrinate hexaamide => Adenosyl cobinamide. ATP + Adenosyl cobyrinate hexaamide + (R)-1-Aminopropan-2-ol <=> ADP + Orthophosphate + Adenosyl cobinamide (R07302, EC 6.3.1.10). Catalysed by adenosylcobinamide-phosphate synthase: DvMF_0833.
(4) Adenosyl cobinamide => Adenosyl cobinamide phosphate. Adenosyl cobinamide + ATP <=> Adenosyl cobinamide phosphate + ADP (R05221, EC 2.7.1.156). Catalysed by adenosylcobinamide kinase / adenosylcobinamide-phosphate guanylyltransferase: DvMF_3046. Alternatively: Adenosyl cobinamide + GTP <=> Adenosyl cobinamide phosphate + GDP (R06558, EC 2.7.1.156). Catalysed by adenosylcobinamide kinase / adenosylcobinamide-phosphate guanylyltransferase: DvMF_3046.
  Alternative to steps 3-4: Adenosyl cobyrinate hexaamide => Adenosyl cobinamide phosphate. Adenosyl cobyrinate hexaamide + D-1-Aminopropan-2-ol O-phosphate + ATP <=> Adenosyl cobinamide phosphate + ADP + Orthophosphate (R06529, EC 6.3.1.10). Catalysed by adenosylcobinamide-phosphate synthase: DvMF_0833.
(5) Adenosyl cobinamide phosphate => Adenosine-GDP-cobinamide. Adenosyl cobinamide phosphate + GTP <=> Adenosine-GDP-cobinamide + Diphosphate (R05222, EC 2.7.7.62). Catalysed by adenosylcobinamide kinase / adenosylcobinamide-phosphate guanylyltransferase: DvMF_3046.
(6) New starting compound: Dimethylbenzimidazole => N1-(5-Phospho-alpha-D-ribosyl)-5,6-dimethylbenzimidazole. Nicotinate D-ribonucleotide + Dimethylbenzimidazole <=> Nicotinate + N1-(5-Phospho-alpha-D-ribosyl)-5,6-dimethylbenzimidazole + H+ (R04148, EC 2.4.2.21). Catalysed by nicotinate-nucleotide--dimethylbenzimidazole phosphoribosyltransferase: DvMF_2122.
(7) N1-(5-Phospho-alpha-D-ribosyl)-5,6-dimethylbenzimidazole => alpha-Ribazole. Reaction R04594. No gene is listed for this step.
(8) Adenosine-GDP-cobinamide + alpha-Ribazole => Cobamide coenzyme. Cobamide coenzyme + GMP <=> Adenosine-GDP-cobinamide + alpha-Ribazole (R05223, EC 2.7.8.26). Catalysed by adenosylcobinamide-GDP ribazoletransferase: DvMF_1392.

Reaction sequence 10 (genes listed for only part of it)
(1) GTP => 2,5-Diamino-6-(5-phospho-D-ribosylamino)pyrimidin-4(3H)-one. GTP + 4 H2O <=> Formate + 2,5-Diamino-6-(5-phospho-D-ribosylamino)pyrimidin-4(3H)-one + 2 Orthophosphate (R00425, EC 3.5.4.25). Catalysed by 3,4-dihydroxy 2-butanone 4-phosphate synthase / GTP cyclohydrolase II: DvMF_3093.
(2) 2,5-Diamino-6-(5-phospho-D-ribosylamino)pyrimidin-4(3H)-one => 5-Amino-6-(5'-phosphoribosylamino)uracil. 2,5-Diamino-6-(5-phospho-D-ribosylamino)pyrimidin-4(3H)-one + H2O <=> 5-Amino-6-(5'-phosphoribosylamino)uracil + Ammonia (R03459, EC 3.5.4.26). Catalysed by diaminohydroxyphosphoribosylaminopyrimidine deaminase / 5-amino-6-(5-phosphoribosylamino)uracil reductase: DvMF_3095.
(3) 5-Amino-6-(5'-phosphoribosylamino)uracil => 5-Amino-6-(5'-phospho-D-ribitylamino)uracil. 5-Amino-6-(5'-phospho-D-ribitylamino)uracil + NADP+ <=> 5-Amino-6-(5'-phosphoribosylamino)uracil + NADPH + H+ (R03458, EC 1.1.1.193). Catalysed by diaminohydroxyphosphoribosylaminopyrimidine deaminase / 5-amino-6-(5-phosphoribosylamino)uracil reductase: DvMF_3095.
(4) 5-Amino-6-(5'-phospho-D-ribitylamino)uracil => 5-Amino-6-(1-D-ribitylamino)uracil. Reaction R07280. No gene is listed for this step.
(5) New starting compound: D-Ribulose 5-phosphate => L-3,4-Dihydroxybutan-2-one 4-phosphate. D-Ribulose 5-phosphate <=> L-3,4-Dihydroxybutan-2-one 4-phosphate + Formate (R07281, EC 4.1.99.12). Catalysed by 3,4-dihydroxy 2-butanone 4-phosphate synthase: DvMF_2680; 3,4-dihydroxy 2-butanone 4-phosphate synthase / GTP cyclohydrolase II: DvMF_3093.
(6) 5-Amino-6-(1-D-ribitylamino)uracil + L-3,4-Dihydroxybutan-2-one 4-phosphate => 6,7-Dimethyl-8-(D-ribityl)lumazine. 5-Amino-6-(1-D-ribitylamino)uracil + L-3,4-Dihydroxybutan-2-one 4-phosphate <=> 6,7-Dimethyl-8-(D-ribityl)lumazine + 2 H2O + Orthophosphate (R04457, EC 2.5.1.78). Catalysed by 6,7-dimethyl-8-ribityllumazine synthase: DvMF_3092.
(7) 6,7-Dimethyl-8-(D-ribityl)lumazine => Riboflavin. 2 6,7-Dimethyl-8-(D-ribityl)lumazine <=> Riboflavin + 5-Amino-6-(1-D-ribitylamino)uracil (R00066, EC 2.5.1.9). Catalysed by riboflavin synthase: DvMF_3094.
(8) Riboflavin => FMN. ATP + Riboflavin <=> ADP + FMN (R00549, EC 2.7.1.26). Catalysed by riboflavin kinase / FMN adenylyltransferase: DvMF_1762.
(9) FMN => FAD. ATP + FMN <=> Diphosphate + FAD (R00161, EC 2.7.7.2). Catalysed by riboflavin kinase / FMN adenylyltransferase: DvMF_1762.

Reaction sequence 11 (genes listed for only part of it)
(1) Malonyl-[acyl-carrier protein] => Malonyl-[acp] methyl ester. Reaction R09543. No gene is listed for this step.
(2) Malonyl-[acp] methyl ester => 3-Ketoglutaryl-[acp] methyl ester. Malonyl-[acp] methyl ester + Malonyl-[acyl-carrier protein] <=> 3-Ketoglutaryl-[acp] methyl ester + CO2 + Acyl-carrier protein (R10115, EC 2.3.1.179). Catalysed by 3-oxoacyl-[acyl-carrier-protein] synthase II: DvMF_1006, DvMF_3098.
(3) 3-Ketoglutaryl-[acp] methyl ester => 3-Hydroxyglutaryl-[acp] methyl ester. 3-Ketoglutaryl-[acp] methyl ester + NADPH + H+ <=> 3-Hydroxyglutaryl-[acp] methyl ester + NADP+ (R10116, EC 1.1.1.100). Catalysed by 3-oxoacyl-[acyl-carrier protein] reductase: DvMF_1004, DvMF_2858, DvMF_3100.
(4) 3-Hydroxyglutaryl-[acp] methyl ester => Enoylglutaryl-[acp] methyl ester. 3-Hydroxyglutaryl-[acp] methyl ester <=> Enoylglutaryl-[acp] methyl ester + H2O (R10117, EC 4.2.1.59). Catalysed by 3-hydroxyacyl-[acyl-carrier-protein] dehydratase: DvMF_3000.
(5) Enoylglutaryl-[acp] methyl ester => Glutaryl-[acp] methyl ester. Enoylglutaryl-[acp] methyl ester + NADPH + H+ <=> Glutaryl-[acp] methyl ester + NADP+ (R10118, EC 1.3.1.10). Catalysed by enoyl-[acyl-carrier protein] reductase I: DvMF_2816.
(6) Glutaryl-[acp] methyl ester => 3-Ketopimeloyl-[acp] methyl ester. Glutaryl-[acp] methyl ester + Malonyl-[acyl-carrier protein] <=> 3-Ketopimeloyl-[acp] methyl ester + CO2 + Acyl-carrier protein (R10119, EC 2.3.1.179). Catalysed by 3-oxoacyl-[acyl-carrier-protein] synthase II: DvMF_1006, DvMF_3098.
(7) 3-Ketopimeloyl-[acp] methyl ester => 3-Hydroxypimeloyl-[acp] methyl ester. 3-Ketopimeloyl-[acp] methyl ester + NADPH + H+ <=> 3-Hydroxypimeloyl-[acp] methyl ester + NADP+ (R10120, EC 1.1.1.100). Catalysed by 3-oxoacyl-[acyl-carrier protein] reductase: DvMF_1004, DvMF_2858, DvMF_3100.
(8) 3-Hydroxypimeloyl-[acp] methyl ester => Enoylpimeloyl-[acp] methyl ester. 3-Hydroxypimeloyl-[acp] methyl ester <=> Enoylpimeloyl-[acp] methyl ester + H2O (R10121, EC 4.2.1.59). Catalysed by 3-hydroxyacyl-[acyl-carrier-protein] dehydratase: DvMF_3000.
(9) Enoylpimeloyl-[acp] methyl ester => Pimeloyl-[acyl-carrier protein] methyl ester. Enoylpimeloyl-[acp] methyl ester + NADPH + H+ <=> Pimeloyl-[acyl-carrier protein] methyl ester + NADP+ (R10122, EC 1.3.1.10). Catalysed by enoyl-[acyl-carrier protein] reductase I: DvMF_2816.
(10) Pimeloyl-[acyl-carrier protein] methyl ester => Pimeloyl-[acyl-carrier protein]. Reaction R09725. No gene is listed for this step.

Reaction sequence 12 (genes listed for only part of it)
(1) Sulfur-carrier protein => Adenylyl-[sulfur-carrier protein]. Sulfur-carrier protein + ATP <=> Adenylyl-[sulfur-carrier protein] + Diphosphate (R07459, EC 2.7.7.73). Catalysed by sulfur carrier protein ThiS adenylyltransferase: DvMF_0798.
(2) Adenylyl-[sulfur-carrier protein] => Thiocarboxy-[sulfur-carrier protein]. Reaction R07461. No gene is listed for this step.
(3) New starting compound: L-Tyrosine => Iminoglycine. L-Tyrosine + S-Adenosyl-L-methionine + Reduced acceptor <=> Iminoglycine + 4-Cresol + 5'-Deoxyadenosine + L-Methionine + Acceptor (R10246, EC 4.1.99.19). Catalysed by 2-iminoacetate synthase: DvMF_0799.
(4) 1-Deoxy-D-xylulose 5-phosphate + Iminoglycine + Thiocarboxy-[sulfur-carrier protein] => 2-[(2R,5Z)-2-Carboxy-4-methylthiazol-5(2H)-ylidene]ethyl phosphate. 1-Deoxy-D-xylulose 5-phosphate + Iminoglycine + Thiocarboxy-[sulfur-carrier protein] <=> 2-[(2R,5Z)-2-Carboxy-4-methylthiazol-5(2H)-ylidene]ethyl phosphate + Sulfur-carrier protein + 2 H2O (R10247, EC 2.8.1.10). Catalysed by thiazole synthase: DvMF_0800.
(5) 2-[(2R,5Z)-2-Carboxy-4-methylthiazol-5(2H)-ylidene]ethyl phosphate => 2-(2-Carboxy-4-methylthiazol-5-yl)ethyl phosphate. Reaction R09977. No gene is listed for this step.
(6) New starting compound: Aminoimidazole ribotide => 4-Amino-2-methyl-5-(phosphooxymethyl)pyrimidine. Aminoimidazole ribotide + S-Adenosyl-L-methionine <=> 4-Amino-2-methyl-5-(phosphooxymethyl)pyrimidine + 5'-Deoxyadenosine + L-Methionine + Formate + CO (R03472, EC 4.1.99.17). Catalysed by phosphomethylpyrimidine synthase: DvMF_0207.
(7) 4-Amino-2-methyl-5-(phosphooxymethyl)pyrimidine => 4-Amino-5-hydroxymethyl-2-methylpyrimidine diphosphate. ATP + 4-Amino-2-methyl-5-(phosphooxymethyl)pyrimidine <=> ADP + 4-Amino-5-hydroxymethyl-2-methylpyrimidine diphosphate (R04509, EC 2.7.4.7). Catalysed by hydroxymethylpyrimidine/phosphomethylpyrimidine kinase: DvMF_1376.
(8) 4-Amino-5-hydroxymethyl-2-methylpyrimidine diphosphate + 2-(2-Carboxy-4-methylthiazol-5-yl)ethyl phosphate => Thiamin monophosphate. 4-Amino-5-hydroxymethyl-2-methylpyrimidine diphosphate + 2-(2-Carboxy-4-methylthiazol-5-yl)ethyl phosphate <=> Thiamin monophosphate + Diphosphate + CO2 (R10712, EC 2.5.1.3). Catalysed by thiamine-phosphate pyrophosphorylase: DvMF_0797, DvMF_3007.
(9) Thiamin monophosphate => Thiamin diphosphate. ATP + Thiamin monophosphate <=> ADP + Thiamin diphosphate (R00617, EC 2.7.4.16). Catalysed by thiamine-monophosphate kinase: DvMF_1966.

Reaction sequence 13 (genes listed for only part of it)
(1) L-Glutamyl-tRNA(Glu) => (S)-4-Amino-5-oxopentanoate. L-Glutamyl-tRNA(Glu) + NADPH + H+ <=> (S)-4-Amino-5-oxopentanoate + tRNA(Glu) + NADP+ (R04109, EC 1.2.1.70). Catalysed by glutamyl-tRNA reductase: DvMF_0296.
(2) (S)-4-Amino-5-oxopentanoate => 5-Aminolevulinate. 5-Aminolevulinate <=> (S)-4-Amino-5-oxopentanoate (R02272, EC 5.4.3.8). Catalysed by glutamate-1-semialdehyde 2,1-aminomutase: DvMF_2502.
(3) 5-Aminolevulinate => Porphobilinogen. 2 5-Aminolevulinate <=> Porphobilinogen + 2 H2O (R00036, EC 4.2.1.24). Catalysed by porphobilinogen synthase: DvMF_2902.
(4) Porphobilinogen => Hydroxymethylbilane. 4 Porphobilinogen + H2O <=> Hydroxymethylbilane + 4 Ammonia (R00084, EC 2.5.1.61). Catalysed by hydroxymethylbilane synthase: DvMF_0584.
(5) Hydroxymethylbilane => Uroporphyrinogen III. Hydroxymethylbilane <=> Uroporphyrinogen III + H2O (R03165, EC 4.2.1.75). Catalysed by uroporphyrinogen III methyltransferase / synthase: DvMF_2767.
(6) Uroporphyrinogen III => Precorrin 2. Reaction R03194 (DvMF_2767), as in step 1 of reaction sequence 8.
(7) Precorrin 2 => Sirohydrochlorin. Reaction R03947 (DvMF_0298), as in step 2 of reaction sequence 8.
(8) Sirohydrochlorin => Siroheme. Reaction R02864. No gene is listed for this step.

Reaction sequence 14 (genes listed for only part of it)
(1) Uroporphyrinogen III => Precorrin 2. Reaction R03194 (DvMF_2767), as in step 1 of reaction sequence 8.
(2) Precorrin 2 => Precorrin 3A. S-Adenosyl-L-methionine + Precorrin 2 <=> S-Adenosyl-L-homocysteine + Precorrin 3A + H+ (R03948, EC 2.1.1.130). Catalysed by precorrin-2/cobalt-factor-2 C20-methyltransferase: DvMF_1500.
(3) Precorrin 3A => Precorrin 3B. Reaction R05217. No gene is listed for this step.
(4) Precorrin 3B => Precorrin 4. S-Adenosyl-L-methionine + Precorrin 3B <=> S-Adenosyl-L-homocysteine + Precorrin 4 (R05180, EC 2.1.1.131). Catalysed by precorrin-3B C17-methyltransferase / cobalt-factor III methyltransferase: DvMF_2500.
(5) Precorrin 4 => Precorrin 5. S-Adenosyl-L-methionine + Precorrin 4 <=> S-Adenosyl-L-homocysteine + Precorrin 5 (R05181, EC 2.1.1.133). Catalysed by precorrin-4/cobalt-precorrin-4 C11-methyltransferase: DvMF_1177.
(6) Precorrin 5 => Precorrin 6X. Reaction R05219. No gene is listed for this step.
(7) Precorrin 6X => Precorrin 6Y. Reaction R05150. No gene is listed for this step.
(8) Precorrin 6Y => Precorrin 8X. 2 S-Adenosyl-L-methionine + Precorrin 6Y <=> 2 S-Adenosyl-L-homocysteine + Precorrin 8X + CO2 (R05149, EC 2.1.1.132). Catalysed by precorrin-6B C5,15-methyltransferase / cobalt-precorrin-6B C5,C15-methyltransferase: DvMF_1175.
(9) Precorrin 8X <=> Hydrogenobyrinate (R05177, EC 5.4.99.61). Catalysed by precorrin-8X/cobalt-precorrin-8 methylmutase: DvMF_2253.
(10) Hydrogenobyrinate => Hydrogenobyrinate a,c diamide. Hydrogenobyrinate + 2 L-Glutamine + 2 ATP + 2 H2O <=> Hydrogenobyrinate a,c diamide + 2 Orthophosphate + 2 L-Glutamate + 2 ADP (R05224, EC 6.3.5.9). Catalysed by cobyrinic acid a,c-diamide synthase: DvMF_1556, DvMF_2254.
(11) Hydrogenobyrinate a,c diamide => Cob(II)yrinate a,c diamide. Reaction R05227. No gene is listed for this step.

Reaction sequence 15
(1) L-Glutamine => Carbamoyl phosphate. 2 ATP + L-Glutamine + HCO3- + H2O <=> 2 ADP + Orthophosphate + L-Glutamate + Carbamoyl phosphate (R00575, EC 6.3.5.5). Catalysed by carbamoyl-phosphate synthase large subunit: DvMF_2306; carbamoyl-phosphate synthase small subunit: DvMF_2370.
(2) Carbamoyl phosphate => N-Carbamoyl-L-aspartate. Carbamoyl phosphate + L-Aspartate <=> Orthophosphate + N-Carbamoyl-L-aspartate (R01397, EC 2.1.3.2). Catalysed by aspartate carbamoyltransferase catalytic subunit: DvMF_1425.
(3) N-Carbamoyl-L-aspartate => (S)-Dihydroorotate. (S)-Dihydroorotate + H2O <=> N-Carbamoyl-L-aspartate (R01993, EC 3.5.2.3). Catalysed by dihydroorotase: DvMF_1426.
(4) (S)-Dihydroorotate => Orotate. (S)-Dihydroorotate + NAD+ <=> Orotate + H+ + NADH (R01869, EC 1.3.1.14). Catalysed by dihydroorotate dehydrogenase electron transfer subunit: DvMF_2142; dihydroorotate dehydrogenase (NAD+) catalytic subunit: DvMF_2143.
(5) Orotate + 5-Phospho-alpha-D-ribose 1-diphosphate => Orotidine 5'-phosphate. Orotidine 5'-phosphate + Diphosphate <=> Orotate + 5-Phospho-alpha-D-ribose 1-diphosphate (R01870, EC 2.4.2.10). Catalysed by orotate phosphoribosyltransferase: DvMF_1469.
(6) Orotidine 5'-phosphate => UMP. Orotidine 5'-phosphate <=> UMP + CO2 (R00965, EC 4.1.1.23). Catalysed by orotidine-5'-phosphate decarboxylase: DvMF_1137.

Reaction sequence 16 (genes listed for only part of it)
(1) GTP => (8S)-3',8-Cyclo-7,8-dihydroguanosine 5'-triphosphate. GTP + S-Adenosyl-L-methionine + Reduced acceptor <=> (8S)-3',8-Cyclo-7,8-dihydroguanosine 5'-triphosphate + 5'-Deoxyadenosine + L-Methionine + Acceptor (R09394, EC 4.1.99.22). Catalysed by GTP 3',8-cyclase: DvMF_1230.
(2) (8S)-3',8-Cyclo-7,8-dihydroguanosine 5'-triphosphate => Precursor Z. (8S)-3',8-Cyclo-7,8-dihydroguanosine 5'-triphosphate + H2O <=> Precursor Z + Diphosphate (R11372, EC 4.6.1.17). Catalysed by cyclic pyranopterin monophosphate synthase: DvMF_2301.
(3) Precursor Z => Molybdopterin. Reaction R09395. No gene is listed for this step.
(4) Molybdopterin => Adenylated molybdopterin. ATP + Molybdopterin <=> Diphosphate + Adenylated molybdopterin (R09726, EC 2.7.7.75). Catalysed by molybdopterin adenylyltransferase: DvMF_1339.
(5) Adenylated molybdopterin => Molybdoenzyme molybdenum cofactor. Adenylated molybdopterin + Molybdate <=> Molybdoenzyme molybdenum cofactor + AMP + H2O (R09735, EC 2.10.1.1). Catalysed by molybdopterin molybdotransferase: DvMF_1358, DvMF_1797.

Reaction sequence 17 (genes listed for only part of it)
(1) Tetrahydrofolate => 5,10-Methylenetetrahydrofolate. 5,10-Methylenetetrahydrofolate + Glycine + H2O <=> Tetrahydrofolate + L-Serine (R00945, EC 2.1.2.1). Catalysed by glycine hydroxymethyltransferase: DvMF_3097.
(2) 5,10-Methylenetetrahydrofolate <=> 5,10-Methenyltetrahydrofolate. 5,10-Methylenetetrahydrofolate + NADP+ <=> 5,10-Methenyltetrahydrofolate + NADPH (R01220, EC 1.5.1.5). Catalysed by methylenetetrahydrofolate dehydrogenase (NADP+) / methenyltetrahydrofolate cyclohydrolase: DvMF_1809.
(3) 5,10-Methenyltetrahydrofolate <=> 10-Formyltetrahydrofolate. 5,10-Methenyltetrahydrofolate + H2O <=> 10-Formyltetrahydrofolate + H+ (R01655, EC 3.5.4.9). Catalysed by methylenetetrahydrofolate dehydrogenase (NADP+) / methenyltetrahydrofolate cyclohydrolase: DvMF_1809.
(4) 10-Formyltetrahydrofolate => Tetrahydrofolate. Reaction R00943. No gene is listed for this step.

Reaction sequence 18 (genes listed for only part of it)
(1) L-Valine <=> 3-Methyl-2-oxobutanoic acid. L-Valine + 2-Oxoglutarate <=> 3-Methyl-2-oxobutanoic acid + L-Glutamate (R01214, EC 2.6.1.42). Catalysed by branched-chain amino acid aminotransferase: DvMF_2268, DvMF_2383.
(2) 3-Methyl-2-oxobutanoic acid => 2-Dehydropantoate. 5,10-Methylenetetrahydrofolate + 3-Methyl-2-oxobutanoic acid + H2O <=> Tetrahydrofolate + 2-Dehydropantoate (R01226, EC 2.1.2.11). Catalysed by 3-methyl-2-oxobutanoate hydroxymethyltransferase: DvMF_2949.
(3) 2-Dehydropantoate => (R)-Pantoate. Reaction R02472. No gene is listed for this step.
(4) New starting compound: L-Aspartate => beta-Alanine. Reaction R00489. No gene is listed for this step.
(5) (R)-Pantoate + beta-Alanine => Pantothenate. ATP + (R)-Pantoate + beta-Alanine <=> AMP + Diphosphate + Pantothenate (R02473, EC 6.3.2.1). Catalysed by pantoate--beta-alanine ligase: DvMF_2942.

Further reactions
  L-Glutamate => L-Glutamyl-tRNA(Glu). tRNA(Glu) + L-Glutamate + ATP <=> L-Glutamyl-tRNA(Glu) + Diphosphate + AMP (R05578, EC 6.1.1.17). Catalysed by glutamyl-tRNA synthetase: DvMF_0334, DvMF_0996.
  Demethylmenaquinol => Menaquinol. Demethylmenaquinol + S-Adenosyl-L-methionine <=> Menaquinol + S-Adenosyl-L-homocysteine (R09736, EC 2.1.1.163). Catalysed by demethylmenaquinone methyltransferase / 2-methoxy-6-polyprenyl-1,4-benzoquinol methylase: DvMF_2496.
  4-Hydroxybenzoate + all-trans-Polyprenyl diphosphate => 4-Hydroxy-3-polyprenylbenzoate. all-trans-Polyprenyl diphosphate + 4-Hydroxybenzoate <=> 4-Hydroxy-3-polyprenylbenzoate + Diphosphate (R05000, EC 2.5.1.39). Catalysed by 4-hydroxybenzoate polyprenyltransferase: DvMF_1337.
  4-Hydroxy-3-polyprenylbenzoate => 2-Polyprenylphenol. 2-Polyprenylphenol + CO2 <=> 4-Hydroxy-3-polyprenylbenzoate (R04985, EC 4.1.1.98). Catalysed by 4-hydroxy-3-polyprenylbenzoate decarboxylase: DvMF_3173; flavin prenyltransferase: DvMF_2128.
  2-Methoxy-6-all-trans-polyprenyl-1,4-benzoquinol => 5-Methoxy-2-methyl-3-(all-trans-polyprenyl)benzene-1,4-diol. S-Adenosyl-L-methionine + 2-Methoxy-6-all-trans-polyprenyl-1,4-benzoquinol <=> S-Adenosyl-L-homocysteine + 5-Methoxy-2-methyl-3-(all-trans-polyprenyl)benzene-1,4-diol (R09737, EC 2.1.1.201). Catalysed by demethylmenaquinone methyltransferase / 2-methoxy-6-polyprenyl-1,4-benzoquinol methylase: DvMF_2496.
  6-(Hydroxymethyl)-7,8-dihydropterin => Dihydropteroate. 6-(Hydroxymethyl)-7,8-dihydropterin + 4-Aminobenzoate <=> Dihydropteroate + H2O (R03066, EC 2.5.1.15). Catalysed by dihydropteroate synthase: DvMF_0056.
  6-Hydroxymethyl-7,8-dihydropterin diphosphate => Dihydropteroate. 6-Hydroxymethyl-7,8-dihydropterin diphosphate + 4-Aminobenzoate <=> Diphosphate + Dihydropteroate (R03067, EC 2.5.1.15). Catalysed by dihydropteroate synthase: DvMF_0056.
  Dihydropteroate => Dihydrofolate. ATP + Dihydropteroate + L-Glutamate <=> ADP + Orthophosphate + Dihydrofolate (R02237, EC 6.3.2.12, 6.3.2.17). Catalysed by dihydrofolate synthase / folylpolyglutamate synthase: DvMF_1310.
  D-Glucose 1-phosphate => UDP-glucose. UTP + D-Glucose 1-phosphate <=> Diphosphate + UDP-glucose (R00289, EC 2.7.7.9). Catalysed by UTP--glucose-1-phosphate uridylyltransferase: DvMF_0060, DvMF_3172.
  UDP-glucose => UDP-glucuronate. UDP-glucose + H2O + 2 NAD+ <=> UDP-glucuronate + 2 NADH + 2 H+ (R00286, EC 1.1.1.22). Catalysed by UDPglucose 6-dehydrogenase: DvMF_0282.
  O-Phospho-4-hydroxy-L-threonine => 2-Amino-3-oxo-4-phosphonooxybutyrate. O-Phospho-4-hydroxy-L-threonine + NAD+ <=> 2-Amino-3-oxo-4-phosphonooxybutyrate + NADH + H+ (R05681, EC 1.1.1.262). Catalysed by 4-hydroxythreonine-4-phosphate dehydrogenase: DvMF_0837.
  2-Amino-3-oxo-4-phosphonooxybutyrate => 3-Amino-2-oxopropyl phosphate. 2-Amino-3-oxo-4-phosphonooxybutyrate <=> 3-Amino-2-oxopropyl phosphate + CO2 (R07406, EC 1.1.1.262). Catalysed by 4-hydroxythreonine-4-phosphate dehydrogenase: DvMF_0837.
  3-Amino-2-oxopropyl phosphate => Pyridoxine phosphate. 3-Amino-2-oxopropyl phosphate + 1-Deoxy-D-xylulose 5-phosphate <=> Pyridoxine phosphate + Orthophosphate + 2 H2O (R05838, EC 2.6.99.2). Catalysed by pyridoxine 5-phosphate synthase: DvMF_0281.
  D-4'-Phosphopantothenate => (R)-4'-Phosphopantothenoyl-L-cysteine. CTP + D-4'-Phosphopantothenate + L-Cysteine <=> CMP + Diphosphate + (R)-4'-Phosphopantothenoyl-L-cysteine (R04231, EC 6.3.2.5). Catalysed by phosphopantothenoylcysteine decarboxylase / phosphopantothenate---cysteine ligase: DvMF_2051.
  (R)-4'-Phosphopantothenoyl-L-cysteine => Pantetheine 4'-phosphate. (R)-4'-Phosphopantothenoyl-L-cysteine <=> Pantetheine 4'-phosphate + CO2 (R03269, EC 4.1.1.36). Catalysed by phosphopantothenoylcysteine decarboxylase / phosphopantothenate---cysteine ligase: DvMF_2051.
  Pantetheine 4'-phosphate => Dephospho-CoA. ATP + Pantetheine 4'-phosphate <=> Diphosphate + Dephospho-CoA (R03035, EC 2.7.7.3). Catalysed by pantetheine-phosphate adenylyltransferase: DvMF_0173.
  Pantothenate => D-4'-Phosphopantothenate. ATP + Pantothenate <=> ADP + D-4'-Phosphopantothenate (R03018, EC 2.7.1.33). Catalysed by type III pantothenate kinase: DvMF_1811.
  3-Aminopropanal => beta-Alanine. 3-Aminopropanal + NAD+ + H2O <=> beta-Alanine + NADH + H+ (R00904, EC 1.2.1.3). Catalysed by aldehyde dehydrogenase (NAD+): DvMF_2633.
  8-Amino-7-(carboxyamino)nonanoate => Dethiobiotin. 8-Amino-7-(carboxyamino)nonanoate + ATP <=> Dethiobiotin + ADP + Orthophosphate (R12934, EC 6.3.3.3). Catalysed by dethiobiotin synthetase: DvMF_1009.
  Chorismate => 4-Amino-4-deoxychorismate. Chorismate + L-Glutamine <=> 4-Amino-4-deoxychorismate + L-Glutamate (R01716, EC 2.6.1.85). Catalysed by para-aminobenzoate synthetase component II: DvMF_2316; para-aminobenzoate synthetase component I: DvMF_2315.
  4-Amino-4-deoxychorismate => 4-Aminobenzoate. 4-Amino-4-deoxychorismate <=> 4-Aminobenzoate + Pyruvate (R05553, EC 4.1.3.38). Catalysed by 4-amino-4-deoxychorismate lyase: DvMF_2314.
  Heme => Heme O. Heme + H2O + trans,trans-Farnesyl diphosphate <=> Heme O + Diphosphate (R07411, EC 2.5.1.141). Catalysed by heme o synthase: DvMF_0532.
  GTP => 7,8-Dihydroneopterin 3'-triphosphate. GTP + H2O <=> 7,8-Dihydroneopterin 3'-triphosphate + Formate (R00424, EC 3.5.4.16). Catalysed by GTP cyclohydrolase IB: DvMF_1321.
  7,8-Dihydroneopterin 3'-triphosphate => 6-Pyruvoyltetrahydropterin. 7,8-Dihydroneopterin 3'-triphosphate <=> 6-Pyruvoyltetrahydropterin + Triphosphate (R04286, EC 4.2.3.12). Catalysed by 6-pyruvoyltetrahydropterin/6-carboxytetrahydropterin synthase: DvMF_0129, DvMF_1123.
  4-Methyl-5-(2-phosphooxyethyl)thiazole + 4-Amino-5-hydroxymethyl-2-methylpyrimidine diphosphate => Thiamin monophosphate. 4-Amino-5-hydroxymethyl-2-methylpyrimidine diphosphate + 4-Methyl-5-(2-phosphooxyethyl)thiazole <=> Diphosphate + Thiamin monophosphate (R03223, EC 2.5.1.3). Catalysed by thiamine-phosphate pyrophosphorylase: DvMF_0797, DvMF_3007.
  NAD+ => NADP+. ATP + NAD+ <=> ADP + NADP+ (R00104, EC 2.7.1.23). Catalysed by NAD+ kinase: DvMF_0581.
  Tetrahydrofolate <=> THF-L-glutamate. ATP + Tetrahydrofolate + L-Glutamate <=> ADP + Orthophosphate + THF-L-glutamate (R00942, EC 6.3.2.17). Catalysed by dihydrofolate synthase / folylpolyglutamate synthase: DvMF_1310.
  UDP-glucuronate <=> UDP-D-galacturonate (R01385, EC 5.1.3.6). Catalysed by UDP-glucuronate 4-epimerase: DvMF_2048.
  4-Amino-5-hydroxymethyl-2-methylpyrimidine => 4-Amino-2-methyl-5-(phosphooxymethyl)pyrimidine. ATP + 4-Amino-5-hydroxymethyl-2-methylpyrimidine <=> ADP + 4-Amino-2-methyl-5-(phosphooxymethyl)pyrimidine (R03471, EC 2.7.1.49). Catalysed by hydroxymethylpyrimidine/phosphomethylpyrimidine kinase: DvMF_1376.
  5-(2-Hydroxyethyl)-4-methylthiazole => 4-Methyl-5-(2-phosphooxyethyl)thiazole. ATP + 5-(2-Hydroxyethyl)-4-methylthiazole <=> ADP + 4-Methyl-5-(2-phosphooxyethyl)thiazole (R04448, EC 2.7.1.50). Catalysed by hydroxyethylthiazole kinase: DvMF_3006.
  Enzyme N6-(dihydrolipoyl)lysine <=> Enzyme N6-(lipoyl)lysine. Enzyme N6-(dihydrolipoyl)lysine + NAD+ <=> Enzyme N6-(lipoyl)lysine + NADH + H+ (R07618, EC 1.8.1.4). Catalysed by dihydrolipoyl dehydrogenase: DvMF_0222.
  Pyridoxal <=> Pyridoxal phosphate. ATP + Pyridoxal <=> ADP + Pyridoxal phosphate (R00174, EC 2.7.1.35). Catalysed by pyridoxine kinase: DvMF_2811.
  L-Methionine => S-Adenosyl-L-methionine. Orthophosphate + Diphosphate + S-Adenosyl-L-methionine <=> ATP + L-Methionine + H2O (R00177, EC 2.5.1.6). Catalysed by S-adenosylmethionine synthetase: DvMF_2941.
  Cob(I)alamin => Cobamide coenzyme. ATP + Cob(I)alamin <=> Triphosphate + Cobamide coenzyme (R01492, EC 2.5.1.17). Catalysed by cob(I)alamin adenosyltransferase: DvMF_0199.
  Pyridoxine <=> Pyridoxine phosphate. ATP + Pyridoxine <=> ADP + Pyridoxine phosphate (R01909, EC 2.7.1.35). Catalysed by pyridoxine kinase: DvMF_2811.
  L-Cysteine => [Enzyme]-S-sulfanylcysteine. [Enzyme]-cysteine + L-Cysteine <=> [Enzyme]-S-sulfanylcysteine + L-Alanine (R07460, EC 2.8.1.7). Catalysed by cysteine desulfurase: DvMF_2659.
  THF-polyglutamate <=> THF-polyglutamate. ATP + THF-polyglutamate(n) + L-Glutamate <=> ADP + Orthophosphate + THF-polyglutamate(n+1) (R04241, EC 6.3.2.17). Catalysed by dihydrofolate synthase / folylpolyglutamate synthase: DvMF_1310.

Other genes on the map
  DvMF_0362: 2-amino-4-hydroxy-6-hydroxymethyldihydropteridine pyrophosphokinase [K00950; EC 2.7.6.3]

This pathway is Biosynthesis of cofactors - Nitratidesulfovibrio vulgaris Miyazaki F.
KEGG pathway dvm01240
Class: Pathway map

Modules complete in this genome
  Adenine ribonucleotide biosynthesis, IMP => ADP,ATP (M00049)
  Pyrimidine ribonucleotide biosynthesis, UMP => UDP/UTP,CDP/CTP (M00052)
  NAD biosynthesis, aspartate => quinolinate => NAD (M00115)
  Biotin biosynthesis, pimeloyl-ACP/CoA => biotin (M00123)
  Heme biosynthesis, archaea, siroheme => heme (M00847)
  Lipoic acid biosynthesis, plants and bacteria, octanoyl-ACP => dihydrolipoyl-E2/H (M00881)
  Menaquinone biosynthesis, futalosine pathway (M00930)
